Pathway: Teichoic acid biosynthesis - Shewanella sp. JNE2
KEGG pathway shej00552
Organism: Shewanella sp. JNE2 (Prokaryotes > Bacteria > other Gammaproteobacteria > Shewanella)
Projected from a reference pathway through KEGG orthologs, so not all of it need apply to this organism.
Class: Metabolism > Glycan biosynthesis and metabolism

Teichoic acids (TAs) are a class of cell surface glycopolymers found in the cell wall of Gram-positive bacteria. They are anionic polymers consisting of glycerol phosphate (GroP) or ribitol phosphate (RboP) repeat units linked by phosphodiester bonds. There are two types of teichoic acids: wall teichoic acid (WTA), which is attached to peptidoglycan by a disaccharide linkage unit, and lipoteichoic acid (LTA), which is attached to the plasma membrane by the Glc-DAG anchor. The repat units of both WTA and LTA may further be modified by glycosyl residues and/or D-alanine esters, generating structural variations.

## Reactions
- di-trans,poly-cis-Undecaprenyl diphosphate => di-trans,poly-cis-Undecaprenyl phosphate. di-trans,poly-cis-Undecaprenyl diphosphate + H2O <=> di-trans,poly-cis-Undecaprenyl phosphate + Orthophosphate (R05627, EC 3.6.1.27). Catalysed by undecaprenyl-diphosphatase: MZ182_05280; undecaprenyl-diphosphatase: MZ182_02225.
- UDP-N-acetyl-alpha-D-glucosamine => UDP-2-acetamido-4-dehydro-2,6-dideoxyglucose. UDP-N-acetyl-alpha-D-glucosamine <=> UDP-2-acetamido-4-dehydro-2,6-dideoxyglucose + H2O (R10266, EC 4.2.1.135). Catalysed by UDP-N-acetylglucosamine 4,6-dehydratase: MZ182_13290.
